Path2Models BMID000000140781: Pentose and glucuronate interconversions
Organism: Desulfobacterium autotrophicum (strain ATCC 43914 / DSM 3382 / HRM2)
5 reactions and 8 genes.
The model assigns no subsystems; reactions are grouped by the KEGG pathway of their KEGG reaction, so a group may be only a fragment of its pathway. Arrows are two-way because the pipeline did not curate directions.

1. D-Ribulose-5-phosphate 3-epimerase, EC 5.1.3.1
   D-xylulose 5-phosphate(2-) <-> D-ribulose 5-phosphate(2-)  (intracellular)
   Genes: HRM2_27020 or MetaCyc_GHLR_2701_MONOMER

2. ATP:D-xylulose 5-phosphotransferase, EC 2.7.1.17
   H(+) + D-xylulose 5-phosphate(2-) + ADP <-> ATP + D-Xylulose  (intracellular)
   Genes: HRM2_47700

3. UTP:alpha-D-glucose-1-phosphate uridylyltransferase, EC 2.7.7.9
   H(+) + diphosphate(3-) + UDP-D-glucose(2-) <-> H(+) + UTP (3-) + alpha-D-glucose 1-phosphate(2-)  (intracellular)
   Genes: HRM2_42540

4. UDP-glucose:NAD+ 6-oxidoreductase, EC 1.1.1.22
   H2O + UDP-D-glucose(2-) + 2 NAD(+) <-> 3 H(+) + 2 NADH(2-) + UDP-alpha-D-glucuronate(3-)  (intracellular)
   Genes: HRM2_29740 or MetaCyc_GHLR_2972_MONOMER

5. 2,5-dioxopentanoate:NADP+ 5-oxidoreductase, EC 1.2.1.-, 1.2.1.26, 1.2.1.3
   H2O + NADP(+) + 2,5-dioxopentanoate <-> 2 H(+) + 2-oxoglutarate + NADPH  (intracellular)
   Genes: HRM2_11640 or HRM2_38600